One subsystem of Path2Models BMID000000142154, a genome-scale metabolic model of Chlamydia trachomatis L2b/Canada1: 3 reactions and 3 genes.
The model assigns no subsystems; reactions are grouped by the KEGG pathway of their KEGG reaction, so a group may be only a fragment of its pathway. Arrows are two-way because the pipeline did not curate directions.

- H(+) + ADP + phosphate + UDP-N-acetylmuramoyl-L-alanyl-D-glutamate(4-) <=> UDP-N-acetylmuramoyl-L-alaninate(3-) + ATP + D-glutamate in the intracellular. UDP-N-acetylmuramoyl-L-alanine:D-glutamate ligase(ADP-forming) (EC 6.3.2.9), encoded by L2BCAN1_00808 or MetaCyc_GJU4_807_MONOMER.
- L-glutamate <=> D-glutamate in the intracellular. glutamate racemase (EC 5.1.1.3), no gene assigned.
- H(+) + UDP-N-acetylmuramoyl-L-alaninate(3-) + ADP + phosphate <=> ATP + L-alanine zwitterion + UDP-N-acetyl-alpha-D-muramate in the intracellular. UDP-N-acetylmuramate:L-alanine ligase (ADP-forming) (EC 6.3.2.8), encoded by MetaCyc_GJU4_811_MONOMER.

Subsystem: D-Glutamine and D-glutamate metabolism